One subsystem of 1284663.3 (emmamglass/Bacterial_Pathogens_GENRE_Database), a genome-scale metabolic model of Lactiplantibacillus plantarum ZJ316: 8 reactions and 10 genes.
The model file names no subsystems; reactions are grouped by the subsystem or pathway that their identifiers have in BiGG, VMH, KEGG or MetaCyc, so a group may be only a fragment of its pathway.
Gene identifiers with a prefix, such as bur:Bcep18194_B2855, appear to be sequence matches in KEGG and can belong to other species.

1. PYRIDOXINE-4-DEHYDROGENASE-RXN, EC 1.1.1.65
   NADP + Pyridoxol <-> NADPH + Pyridoxal + H+  (cytosol)
   Genes: bur:Bcep18194_B2855 or lpl:lp_0137 or eda:GWR55_17120 or pcay:FRD00_18030 or shi:Shel_18160 or lxl:KDY119_02754

2. Rxnbwi-11.D, EC 2.7.1.35
   ATP + Pyridoxal <-> Pyridoxal phosphate + ADP + H+  (cytosol)
   Genes: lpr:LBP_cg0655

3. 2.7.1.35 (Plastidal), EC 2.7.1.-
   ATP + Pyridoxol <-> Pyridoxine phosphate + ADP + H+  (cytosol)
   Genes: lpr:LBP_cg0655

4. 2.7.1.35 (Plastidal)
   PM + ATP <-> Pyridoxamine phosphate + ADP + H+  (cytosol)
   Genes: lpr:LBP_cg0655

5. O-Phospho-4-hydroxy-L-threonine:2-oxoglutarate aminotransferase, EC 2.6.1.52
   4-(Phosphonooxy)-threonine + 2-Oxoglutarate <-> 2-Oxo-3-hydroxy-4-phosphobutanoate + L-Glutamate  (cytosol)
   Genes: lpl:lp_0204

6. O-Phospho-4-hydroxy-L-threonine phospho-lyase (adding water), EC 4.2.3.1
   H2O + 4-(Phosphonooxy)-threonine -> 4-Hydroxy-L-threonine + Phosphate  (cytosol)
   Genes: lpt:zj316_2644

7. NAD-dependent threonine 4-phosphate dehydrogenase, EC 1.1.1.262
   NAD + 4-(Phosphonooxy)-threonine <-> 2-Amino-3-oxo-4-phosphonooxybutyrate + NADH + H+  (cytosol)
   Genes: rhj:HZY79_12550

8. rxn05116
   H+ + 2-Amino-3-oxo-4-phosphonooxybutyrate -> 3-Amino-2-oxopropyl phosphate + CO2  (cytosol)
   Genes: rhj:HZY79_12550

Genes: bur:Bcep18194_B2855, lpl:lp_0137, eda:GWR55_17120, pcay:FRD00_18030, shi:Shel_18160, lxl:KDY119_02754, lpr:LBP_cg0655, lpl:lp_0204, lpt:zj316_2644, rhj:HZY79_12550

Subsystem: Vitamin B6 metabolism